Cell wall biosynthesis in Caldibacillus thermoamylovorans
Subsystem of Bacillus_thermoamylovorans (opencobra/cobratoolbox), a genome-scale metabolic model of Caldibacillus thermoamylovorans. It holds 63 reactions and 24 genes.

1. R07384
   2 H+ + CMP + Plasmenylethanolamine ⇌ CDP-ethanolamine(1-) + 1-Alkenyl-2-acylglycerol  (cytosol)
   Genes: g.239847.CDS.1411

2. CDP-glycerol polyglycerophosphate glycerophosphotransferase
   N-Acetyl-beta-D-mannosaminyl-1,4-N-acetyl-D- glucosaminyldiphosphoundecaprenol + 45 CDPglycerol ⇌ 45 H+ + Prenol-45n teichoic acid + 45 CMP  (cytosol)
   Genes: unknown gene

3. D-alanine-polyphosphoribitol ligase
   45 ATP + 45 D-alanine + Prenol-45n teichoic acid → 45 H2O + 45 AMP + 45 Diphosphate + Prenol-45n teichoic acid-alanine substituted  (cytosol)
   Genes: unknown gene

4. Teichoic acid D-alanine substituted export
   Prenol-45n teichoic acid-alanine substituted + Peptidoglycan polymer (n-1 subunits) ⇌ Undecaprenyl phosphate + glycerol teichoic acid (n=45), linked, D-ala substituted  (cytosol)
   Genes: unknown gene

5. UDP-N-acetylglucosamine:undecaprenylphosphate N-acetylglucosamine -1-phosphate transferase
   UDP-N-acetyl-alpha-D-glucosamine(2-) + Undecaprenyl phosphate → UMP + Undecaprenyl diphospho N-acetyl-glucosamine  (cytosol)
   Genes: g.239847.CDS.3656 or g.239847.CDS.3428

6. Minor teichoic acid synthesis (n=30)
   H2O + 30 UDPglucose + 30 UDP-N-acetyl-D-galactosamine(2-) ⇌ 30 UMP + 30 UDP + minor teichoic acid (acetylgalactosamine glucose phosphate, n=30)  (cytosol)
   Genes: unknown gene

7. phospho-N-acetylmuramoyl-pentapeptide-transferase (gamma-glutamate), EC 2.7.8.13
   Undecaprenyl phosphate + UDP-N-acetylmuramoyl-L-alanyl-gamma-D-glutamyl-L-lysyl-D-alanyl-D-alanine → UMP + Undecaprenyl-diphospho-N-acetylmuramoyl-L-alanyl-gamma-D-glutamyl-L-lysyl-D-alanyl-D-alanine  (cytosol)
   Genes: g.239847.CDS.1411

8. UDP-N-acetylglucosamine-N-acetylmuramyl-(pentapeptide)pyrophosphoryl-undecaprenol N-acetylglucosamine transferase, EC 2.4.1.227
   UDP-N-acetyl-alpha-D-glucosamine(2-) + Undecaprenyl-diphospho-N-acetylmuramoyl-L-alanyl-gamma-D-glutamyl-L-lysyl-D-alanyl-D-alanine → H+ + UDP + Undecaprenyl-diphospho-N-acetylmuramoyl-(N-acetylglucosamine)-L-alanyl-gamma-D-glutamyl-L-lysyl-D-alanyl-D-alanine  (cytosol)
   Genes: g.239847.CDS.1236

9. glutamine synthetase (uaaGgla), EC 6.3.1.2, 6.3.5.-
   Ammonium + ATP + Undecaprenyl-diphospho-N-acetylmuramoyl-(N-acetylglucosamine)-L-alanyl-gamma-D-glutamyl-L-lysyl-D-alanyl-D-alanine → H+ + ADP + phosphate + Undecaprenyl-diphospho-N-acetylmuramoyl-(N-acetylglucosamine)-L-alanyl-D-isoglutaminyl-L-lysyl-D-alanyl-D-alanine  (cytosol)
   Genes: g.239847.CDS.1848

10. phospho-N-acetylmuramoyl-pentapeptide-transferase (meso-2,6-diaminopimelate), EC 2.7.8.13
   Undecaprenyl phosphate + UDP-N-acetylmuramoyl-L-alanyl-D-glutamyl-meso-2,6-diaminopimeloyl-D-alanyl-D-alanine → UMP + Undecaprenyl-diphospho-N-acetylmuramoyl-L-alanyl-D-glutamyl-meso-2,6-diaminopimeloyl-D-alanyl-D-alanine  (cytosol)
   Genes: g.239847.CDS.1411

11. UDP-N-acetylglucosamine-N-acetylmuramyl-(pentapeptide)pyrophosphoryl-undecaprenol N-acetylglucosamine transferase, EC 2.4.1.227
   UDP-N-acetyl-alpha-D-glucosamine(2-) + Undecaprenyl-diphospho-N-acetylmuramoyl-L-alanyl-D-glutamyl-meso-2,6-diaminopimeloyl-D-alanyl-D-alanine → H+ + UDP + Undecaprenyl-diphospho-N-acetylmuramoyl-(N-acetylglucosamine)-L-ala-D-glu-meso-2,6-diaminopimeloyl-D-ala-D-ala  (cytosol)
   Genes: g.239847.CDS.1236

12. glutamine synthetase (uaagmda), EC 6.3.1.2
   Ammonium + ATP + Undecaprenyl-diphospho-N-acetylmuramoyl-(N-acetylglucosamine)-L-ala-D-glu-meso-2,6-diaminopimeloyl-D-ala-D-ala → H+ + ADP + phosphate + Undecaprenyl-diphospho-N-acetylmuramoyl-(N-acetylglucosamine)-L-alanyl-D-glutaminyl-meso-2,6-diaminopimeloyl-D-alanyl-D-alanine  (cytosol)
   Genes: g.239847.CDS.1848

13. Peptidoglycan subunit synthesis
   H+ + Undecaprenyl-diphospho-N-acetylmuramoyl-(N-acetylglucosamine)-L-ala-D-glu-meso-2,6-diaminopimeloyl-D-ala-D-ala + Peptidoglycan polymer (n-1 subunits) → CO2 + Undecaprenyl diphosphate + Peptidoglycan polymer (n subunits)  (cytosol)
   Genes: g.239847.CDS.2413 or g.239847.CDS.3325 or g.239847.CDS.2397

14. undecaprenyl-diphosphatase
   H2O + Undecaprenyl diphosphate → H+ + phosphate + Undecaprenyl phosphate  (cytosol)
   Genes: g.239847.CDS.884

15. Teichoic acid glucose substituted export
   Peptidoglycan polymer (n-1 subunits) + Prenol-45n teichoic acid-glucose substituted ⇌ Undecaprenyl phosphate + glycerol teichoic acid (n=45), linked, glucose substituted  (cytosol)
   Genes: unknown gene

16. Teichoic acid unsubstituted export
   Prenol-45n teichoic acid + Peptidoglycan polymer (n-1 subunits) ⇌ Undecaprenyl phosphate + glycerol teichoic acid (n=45), linked, unsubstituted  (cytosol)
   Genes: unknown gene

17. Polyglycerol-phosphate alpha-glucosyltransferase
   45 UDPglucose + Prenol-45n teichoic acid ⇌ 45 H+ + 45 UDP + Prenol-45n teichoic acid-glucose substituted  (cytosol)
   Genes: unknown gene

18. Ethanolamine ammonia-lyase, EC 4.3.1.7
   Ethanolamine → Ammonium + acetaldehyde  (cytosol)
   Genes: g.239847.CDS.434

19. Ethanolamine phosphorylase
   phosphate + Ethanolamine → Hydrogen peroxide + (2-Aminoethyl)phosphonate  (cytosol)
   Genes: g.239847.CDS.793

20. glucosamine-1-phosphate N-acetyltransferase, EC 2.3.1.157, 2.3.1.4
   Acetyl-CoA + D-Glucosamine 1-phosphate → H+ + CoA + N-Acetyl-D-glucosamine 1-phosphate  (cytosol)
   Genes: g.239847.CDS.32 and g.239847.CDS.32

21. glutamine synthetase (uaaAgld), EC 6.3.1.2
   Ammonium + ATP + Undecaprenyl-diphospho-N-acetylmuramoyl-(N-acetylglucosamine)-L-alanyl-D-glutamyl-L-lysyl-D-alanyl-D-alanine → H+ + ADP + phosphate + Undecaprenyl-diphospho-N-acetylmuramoyl-(N-acetylglucosamine)-L-alanyl-D-glutaminyl-L-lysyl-D-alanyl-D-alanine  (cytosol)
   Genes: g.239847.CDS.1848

22. Hexadecanoyl(palmitoyl)-glycerol-3-phosphate O-acyltransferase
   fa6coa,Iso-C16:0 CoA Isohexadecanoyl-CoA + Glycerol 3-phosphate ⇌ CoA + 1-hexadecanoyl-sn-glycerol 3-phosphate  (cytosol)
   Genes: (g.239847.CDS.1060 or g.239847.CDS.892) and (g.239847.CDS.1285 or g.239847.CDS.1228)

23. isoheptadecanoyl-UDP-glucosyltransferase (monoglucosyl)
   UDPglucose + 1,2-Diisoheptadecanoyl-sn-glycerol ⇌ H+ + UDP + Monoglucosyl-1,2 diisoheptadecanoylglycerol  (cytosol)
   Genes: g.239847.CDS.2327

24. isoheptadecanoyl-UDP-glucosyltransferase (diglucosyl)
   UDPglucose + Monoglucosyl-1,2 diisoheptadecanoylglycerol ⇌ H+ + UDP + Diglucosyl-1,2 diisoheptadecanoylglycerol  (cytosol)
   Genes: g.239847.CDS.2327

25. isoheptadecanoyl-lipoteichoic acid synthesis (n=24), linked, unsubstituted
   24 CDPglycerol + Diglucosyl-1,2 diisoheptadecanoylglycerol ⇌ 24 H+ + 24 CMP + Isoheptadecanoyllipoteichoic acid (n=24), linked, unsubstituted  (cytosol)
   Genes: unknown gene

26. Isoheptadecanoyl-lipoteichoic acid synthesis n=24 linked glucose substituted
   24 UDPglucose + Isoheptadecanoyllipoteichoic acid (n=24), linked, unsubstituted ⇌ 24 H+ + 24 UDP + Isoheptadecanoyllipoteichoic acid (n=24), linked, glucose substituted  (cytosol)
   Genes: unknown gene

27. Isoheptadecanoyl-lipoteichoic acid synthesis n=24 unlinked D-alanine substituted
   24 ATP + 24 D-alanine + Isoheptadecanoyllipoteichoic acid (n=24), linked, unsubstituted → 24 H2O + 24 AMP + 24 Diphosphate + Isoheptadecanoyllipoteichoic acid (n=24), linked, D-alanine substituted  (cytosol)
   Genes: unknown gene

28. isoheptadecanoyl-lipoteichoic acid synthesis (n=24), linked, N-acetylglucosamine substituted
   24 UDP-N-acetyl-alpha-D-glucosamine(2-) + Isoheptadecanoyllipoteichoic acid (n=24), linked, unsubstituted ⇌ 24 H+ + 24 UDP + Isoheptadecanoyllipoteichoic acid (n=24), linked, N-acetyl-D-glucosamine  (cytosol)
   Genes: g.239847.CDS.3656 or g.239847.CDS.3428

29. isopentadecanoyl-UDP-glucosyltransferase (monoglucosyl)
   UDPglucose + 1,2-Diisopentadecanoyl-sn-glycerol ⇌ H+ + UDP + Monoglucosyl-1,2 diisopentadecanoylglycerol  (cytosol)
   Genes: g.239847.CDS.2327

30. isopentadecanoyl-UDP-glucosyltransferase (diglucosyl)
   UDPglucose + Monoglucosyl-1,2 diisopentadecanoylglycerol ⇌ H+ + UDP + Diglucosyl-1,2 diisopentadecanoylglycerol  (cytosol)
   Genes: g.239847.CDS.2327

31. isotetradecanoyl-UDP-glucosyltransferase (monoglucosyl)
   UDPglucose + 1,2-Diisotetradecanoyl-sn-glycerol ⇌ H+ + UDP + Monoglucosyl-1,2 diisotetradecanoylglycerol  (cytosol)
   Genes: g.239847.CDS.2327

32. isotetradecanoyl-UDP-glucosyltransferase (diglucosyl)
   UDPglucose + Monoglucosyl-1,2 diisotetradecanoylglycerol ⇌ H+ + UDP + Diglucosyl-1,2 diisotetradecanoylglycerol  (cytosol)
   Genes: g.239847.CDS.2327

33. isohexadecanoyl-UDP-glucosyltransferase (monoglucosyl)
   UDPglucose + 1,2-Diisohexadecanoyl-sn-glycerol ⇌ H+ + UDP + Monoglucosyl-1,2 diisohexadecanoylglycerol  (cytosol)
   Genes: g.239847.CDS.2327

34. isohexadecanoyl-UDP-glucosyltransferase (diglucosyl)
   UDPglucose + Monoglucosyl-1,2 diisohexadecanoylglycerol ⇌ H+ + UDP + Diglucosyl-1,2 diisohexadecanoylglycerol  (cytosol)
   Genes: g.239847.CDS.2327

35. Myristoyl-UDP-glucosyltransferase monoglucosyl
   UDPglucose + 1,2-Diacyl-sn-glycerol (ditetradecanoyl, n-C14:0) ⇌ H+ + UDP + Monoglucosyl-1,2 dimyristoylglycerol  (cytosol)
   Genes: g.239847.CDS.2327

36. Myristoyl-UDP-glucosyltransferase diglucosyl
   UDPglucose + Monoglucosyl-1,2 dimyristoylglycerol ⇌ H+ + UDP + Diglucosyl-1,2 dimyristoylglycerol  (cytosol)
   Genes: g.239847.CDS.2327

37. phosphoglucosamine mutase, EC 5.4.2.10
   D-Glucosamine 1-phosphate ⇌ D-Glucosamine 6-phosphate  (cytosol)
   Genes: g.239847.CDS.256

38. Palmitoyl-UDP-glucosyltransferase monoglucosyl
   UDPglucose + 1,2-Diacyl-sn-glycerol (dihexadecanoyl, n-C16:0) ⇌ H+ + UDP + Monoglucosyl-1,2 dipalmitoylglycerol  (cytosol)
   Genes: g.239847.CDS.2327

39. Palmitoyl-UDP-glucosyltransferase diglucosyl
   UDPglucose + Monoglucosyl-1,2 dipalmitoylglycerol ⇌ H+ + UDP + Diglucosyl-1,2 dipalmitoylglycerol  (cytosol)
   Genes: g.239847.CDS.2327

40. Stearoyl-glycerol-3-phosphate O-acyltransferase
   Stearoyl-CoA (n-C18:0CoA) + Glycerol 3-phosphate → CoA + 1-octadecanoyl-sn-glycerol 3-phosphate  (cytosol)
   Genes: (g.239847.CDS.1228 or g.239847.CDS.1285) and (g.239847.CDS.892 or g.239847.CDS.1060)

41. Stearoyl-UDP-glucosyltransferase monoglucosyl
   1,2-Diacyl-sn-glycerol (dioctadecanoyl, n-C18:0) + UDPglucose → H+ + UDP + Monoglucosyl-1,2 distearoylglycerol  (cytosol)
   Genes: g.239847.CDS.2327

42. Stearoyl-UDP-glucosyltransferase diglucosyl
   UDPglucose + Monoglucosyl-1,2 distearoylglycerol → H+ + UDP + Diglucosyl-1,2 distearoylglycerol  (cytosol)
   Genes: g.239847.CDS.2327

43. stearoyl-lipoteichoic acid synthesis (n=24), linked, unsubstituted
   24 CDPglycerol + Diglucosyl-1,2 distearoylglycerol ⇌ 24 H+ + 24 CMP + Stearoyllipoteichoic acid (n=24), linked, unsubstituted  (cytosol)
   Genes: unknown gene

44. Stearoyl-lipoteichoic acsd synthesis n=24 linked glucose substituted
   24 UDPglucose + Stearoyllipoteichoic acid (n=24), linked, unsubstituted ⇌ 24 H+ + 24 UDP + Stearoyllipoteichoic acid (n=24), linked, glucose substituted  (cytosol)
   Genes: unknown gene

45. Stearoyl-lipoteichoic acid synthesis n=24 unlinked D-alanine substituted
   24 ATP + 24 D-alanine + Stearoyllipoteichoic acid (n=24), linked, unsubstituted → 24 H2O + 24 AMP + 24 Diphosphate + Stearoyllipoteichoic acid (n=24), linked, D-alanine substituted  (cytosol)
   Genes: unknown gene

46. stearoyl-lipoteichoic acid synthesis (n=24), linked, N-acetylglucosamine substituted
   24 UDP-N-acetyl-alpha-D-glucosamine(2-) + Stearoyllipoteichoic acid (n=24), linked, unsubstituted ⇌ 24 H+ + 24 UDP + Stearoyllipoteichoic acid (n=24), linked, N-acetyl-D-glucosamine  (cytosol)
   Genes: g.239847.CDS.3428 or g.239847.CDS.3656

47. Tetradecanoyl-CoA(myristoyl)-glycerol-3-phosphate O-acyltransferase
   Tetradecanoyl-CoA (n-C14:0CoA) + Glycerol 3-phosphate ⇌ CoA + 1-tetradecanoyl-sn-glycerol 3-phosphate  (cytosol)
   Genes: (g.239847.CDS.1060 or g.239847.CDS.892) and (g.239847.CDS.1228 or g.239847.CDS.1285)

48. anteisoheptadecanoyl-lipoteichoic acid synthesis (n=24), linked, unsubstituted
   Diglucosyl-1,2 dianteisoheptadecanoylglycerol + 24 CDPglycerol ⇌ 24 H+ + 24 CMP + Anteisoheptadecanoyllipoteichoic acid (n=24), linked, unsubstituted  (cytosol)
   Genes: unknown gene

49. Anteisoheptadecanoyl-lipoteichoic acid synthesis n=24 linked glucose substituted
   24 UDPglucose + Anteisoheptadecanoyllipoteichoic acid (n=24), linked, unsubstituted ⇌ 24 H+ + 24 UDP + Anteisoheptadecanoyllipoteichoic acid (n=24), linked, glucose substituted  (cytosol)
   Genes: unknown gene

50. Anteisoheptadecanoyl-lipoteichoic acid synthesis n=24 unlinked D-alanine substituted
   24 ATP + 24 D-alanine + Anteisoheptadecanoyllipoteichoic acid (n=24), linked, unsubstituted → 24 H2O + 24 AMP + 24 Diphosphate + Anteisoheptadecanoyllipoteichoic acid (n=24), linked, D-alanine substituted  (cytosol)
   Genes: unknown gene

51. anteisoheptadecanoyl-lipoteichoic acid synthesis (n=24), linked, N-acetylglucosamine substituted
   24 UDP-N-acetyl-alpha-D-glucosamine(2-) + Anteisoheptadecanoyllipoteichoic acid (n=24), linked, unsubstituted ⇌ 24 H+ + 24 UDP + Anteisoheptadecanoyllipoteichoic acid (n=24), linked, N-acetyl-D-glucosamine  (cytosol)
   Genes: g.239847.CDS.3656 or g.239847.CDS.3428

52. myristoyl-lipoteichoic acid synthesis (n=24), linked, N-acetylglucosamine substituted
   24 UDP-N-acetyl-alpha-D-glucosamine(2-) + Myristoyllipoteichoic acid (n=24), linked, unsubstituted ⇌ 24 H+ + 24 UDP + Myristoyllipoteichoic acid (n=24), linked, N-acetyl-D-glucosamine  (cytosol)
   Genes: g.239847.CDS.3656 or g.239847.CDS.3428

53. palmitoyl-lipoteichoic acid synthesis (n=24), linked, N-acetylglucosamine substituted
   24 UDP-N-acetyl-alpha-D-glucosamine(2-) + Palmitoyllipoteichoic acid (n=24), linked, unsubstituted ⇌ 24 H+ + 24 UDP + Palmitoyllipoteichoic acid (n=24), linked, N-acetyl-D-glucosamine  (cytosol)
   Genes: g.239847.CDS.3656 or g.239847.CDS.3428

54. anteisopentadecanoyl-lipoteichoic acid synthesis (n=24), linked, N-acetylglucosamine substituted
   24 UDP-N-acetyl-alpha-D-glucosamine(2-) + Anteisopentadecanoyllipoteichoic acid (n=24), linked, unsubstituted ⇌ 24 H+ + 24 UDP + Anteisopentadecanoyllipoteichoic acid (n=24), linked, N-acetyl-D-glucosamine  (cytosol)
   Genes: g.239847.CDS.3428 or g.239847.CDS.3656

55. isotetradecanoyl-lipoteichoic acid synthesis (n=24), linked, N-acetylglucosamine substituted
   24 UDP-N-acetyl-alpha-D-glucosamine(2-) + Isotetradecanoyllipoteichoic acid (n=24), linked, unsubstituted ⇌ 24 H+ + 24 UDP + Isotetradecanoyllipoteichoic acid (n=24), linked, N-acetyl-D-glucosamine  (cytosol)
   Genes: g.239847.CDS.3428 or g.239847.CDS.3656

56. isopentadecanoyl-lipoteichoic acid synthesis (n=24), linked, N-acetylglucosamine substituted
   24 UDP-N-acetyl-alpha-D-glucosamine(2-) + Isopentadecanoyllipoteichoic acid (n=24), linked, unsubstituted ⇌ 24 H+ + 24 UDP + Isopentadecanoyllipoteichoic acid (n=24), linked, N-acetyl-D-glucosamine  (cytosol)
   Genes: g.239847.CDS.3428 or g.239847.CDS.3656

57. isohexadecanoyl-lipoteichoic acid synthesis (n=24), linked, N-acetylglucosamine substituted
   24 UDP-N-acetyl-alpha-D-glucosamine(2-) + Isohexadecanoyllipoteichoic acid (n=24), linked, unsubstituted ⇌ 24 H+ + 24 UDP + Isohexadecanoyllipoteichoic acid (n=24), linked, N-acetyl-D-glucosamine  (cytosol)
   Genes: g.239847.CDS.3428 or g.239847.CDS.3656

58. UDP-N-acetylenolpyruvoylglucosamine reductase, EC 1.3.1.98
   H+ + NADPH + UDP-N-acetyl-3-O-(1-carboxyvinyl)-D-glucosamine → NADP+ + UDP-N-acetylmuramate  (cytosol)
   Genes: g.239847.CDS.704

59. UDP-N-acetylmuramoyl-L-alanine synthetase, EC 6.3.2.8
   ATP + L-alanine + UDP-N-acetylmuramate → H+ + ADP + phosphate + UDP-N-acetylmuramoyl-L-alanine  (cytosol)
   Genes: g.239847.CDS.2861

60. UDP-N-acetylmuramoyl-L-alanyl-D-glutamate synthetase, EC 6.3.2.9
   ATP + D-Glutamate + UDP-N-acetylmuramoyl-L-alanine → H+ + ADP + phosphate + UDP-N-acetylmuramoyl-L-alanyl-D-glutamate  (cytosol)
   Genes: g.239847.CDS.1609

61. UDP-N-acetylmuramoyl-L-alanyl-D-glutamyl-meso-2,6-diaminopimelate synthetase, EC 6.3.2.13
   meso-2,6-Diaminoheptanedioate + ATP + UDP-N-acetylmuramoyl-L-alanyl-D-glutamate → H+ + ADP + phosphate + UDP-N-acetylmuramoyl-L-alanyl-D-gamma-glutamyl-meso-2,6-diaminopimelate  (cytosol)
   Genes: g.239847.CDS.1297

62. UDP-N-acetylmuramoyl-L-alanyl-D-glutamyl-meso-2,6-diaminopimeloyl-D-alanyl-D-alanine synthetase, EC 6.3.2.10
   ATP + D-Alanyl-D-alanine + UDP-N-acetylmuramoyl-L-alanyl-D-gamma-glutamyl-meso-2,6-diaminopimelate → H+ + ADP + phosphate + UDP-N-acetylmuramoyl-L-alanyl-D-glutamyl-meso-2,6-diaminopimeloyl-D-alanyl-D-alanine  (cytosol)
   Genes: g.239847.CDS.664

63. Undecaprenyl diphosphate synthase, EC 2.5.1, 2.5.1.31, 2.5.1.
   8 Isopentenyl diphosphate + Farnesyl diphosphate → 8 Diphosphate + Undecaprenyl diphosphate  (cytosol)
   Genes: g.239847.CDS.1904